One subsystem of Path2Models BMID000000140936, a genome-scale metabolic model of Leptospira borgpetersenii serovar Hardjo-bovis (strain L550): 16 reactions and 13 genes.
The model assigns no subsystems; reactions are grouped by the KEGG pathway of their KEGG reaction, so a group may be only a fragment of its pathway. Arrows are two-way because the pipeline did not curate directions.

- CoA + acetoacetyl-CoA(4-) ⇌ 2 acetyl-CoA(4-) in the intracellular. Acetyl-CoA:acetyl-CoA C-acetyltransferase (EC 2.3.1.16, 2.3.1.9), encoded by LBL_0162 or LBL_0209 or LBL_2507. KEGG R00238.
- H(+) + pyruvate + D-glyceraldehyde 3-phosphate ⇌ CO(2) + 1-deoxy-D-xylulose 5-phosphate(2-) in the intracellular. 1-Deoxy-D-xylulose-5-phosphate pyruvate-lyase (carboxylating) (EC 2.2.1.7), encoded by LBL_0932. KEGG R05636.
- H(+) + NADPH + 1-deoxy-D-xylulose 5-phosphate(2-) ⇌ 2-C-methyl-D-erythritol 4-phosphate(2-) + NADP(+) in the intracellular. 1-Deoxy-D-xylulose-5-phosphate isomeroreductase (EC 1.1.1.267), encoded by LBL_0925. KEGG R05688.
- H(+) + diphosphate(3-) + 4-CDP-2-C-methyl-D-erythritol(2-) ⇌ H(+) + 2-C-methyl-D-erythritol 4-phosphate(2-) + CTP(3-) in the intracellular. CTP: 2-C-Methyl-D-erythritol 4-phosphate cytidylyltransferase (EC 2.7.7.60), encoded by LBL_2796. KEGG R05633.
- Dimethylallyl diphosphate + H2O + NADP(+) ⇌ H(+) + NADPH + 1-hydroxy-2-methyl-2-(E)-butenyl 4-diphosphate in the intracellular. dimethyallyl diphosphate:NADP+ oxidoreductase (EC 1.17.1.2), encoded by LBL_1476. KEGG R07219.
- H(+) + 2-C-methyl-D-erythritol 2,4-cyclic diphosphate(2-) + 2 reduced ferredoxin ⇌ 2 oxidized ferredoxin + H2O + 1-hydroxy-2-methyl-2-(E)-butenyl 4-diphosphate in the intracellular. (E)-4-hydroxy-3-methylbut-2-en-1-yl-diphosphate:oxidized ferredoxin oxidoreductase (hydrating) (EC 1.17.7.1), encoded by LBL_2341. KEGG R08689.
- Dimethylallyl diphosphate + H2O + NAD(+) ⇌ H(+) + NADH(2-) + 1-hydroxy-2-methyl-2-(E)-butenyl 4-diphosphate in the intracellular. R08210 (EC 1.17.1.2), encoded by LBL_1476. KEGG R08210.
- H2O + NADP(+) + Isopentenyl diphosphate ⇌ H(+) + NADPH + 1-hydroxy-2-methyl-2-(E)-butenyl 4-diphosphate in the intracellular. isopentenyl-diphosphate:NAD(P)+ oxidoreductase (EC 1.17.1.2), encoded by LBL_1476. KEGG R05884.
- H2O + NAD(+) + Isopentenyl diphosphate ⇌ H(+) + NADH(2-) + 1-hydroxy-2-methyl-2-(E)-butenyl 4-diphosphate in the intracellular. isopentenyl-diphosphate:NAD+ oxidoreductase (EC 1.17.1.2), encoded by LBL_1476. KEGG R08209.
- H(+) + 4-CDP-2-C-methyl-D-erythritol 2-phosphate + ADP ⇌ 4-CDP-2-C-methyl-D-erythritol(2-) + ATP in the intracellular. ATP:4-(Cytidine 5'-diphospho)-2-C-methyl-D-erythritol 2-phosphotransferase (EC 2.7.1.148), encoded by LBL_0528. KEGG R05634.
- 4-CDP-2-C-methyl-D-erythritol 2-phosphate ⇌ 2-C-methyl-D-erythritol 2,4-cyclic diphosphate(2-) + CMP in the intracellular. 2-Phospho-4-(cytidine 5'-diphospho)-2-C-methyl-D-erythritol CMP-lyase (cyclizing) (EC 4.6.1.12), encoded by LBL_2753. KEGG R05637.
- Dimethylallyl diphosphate + Isopentenyl diphosphate ⇌ Geranyl diphosphate + diphosphate(3-) in the intracellular. GPPSYN-RXN (EC 2.5.1.1, 2.5.1.10, 2.5.1.29), encoded by LBL_0711. KEGG R01658.
- Geranyl diphosphate + Isopentenyl diphosphate ⇌ diphosphate(3-) + Farnesyl diphosphate in the intracellular. Geranyl-diphosphate:isopentenyl-diphosphate geranyltrans-transferase (EC 2.5.1.1, 2.5.1.10, 2.5.1.29), encoded by LBL_0711. KEGG R02003.
- Farnesyl diphosphate + 8 Isopentenyl diphosphate ⇌ 8 diphosphate(3-) + Undecaprenyl diphosphate in the intracellular. (2E,6E)-farnesyl-diphosphate:isopentenyl-diphosphate cistransferase (adding 8 isopentenyl units) (EC 2.5.1.31), encoded by LBL_0923. KEGG R06447.
- Farnesyl diphosphate + Isopentenyl diphosphate ⇌ diphosphate(3-) + Geranylgeranyl diphosphate in the intracellular. trans,trans-Farnesyl-diphosphate:isopentenyl-diphosphate farnesyltranstransferase (EC 2.5.1.29), encoded by LBL_0711. KEGG R02061.
- Farnesyl diphosphate + 5 Isopentenyl diphosphate ⇌ 5 diphosphate(3-) + all-trans-Octaprenyl diphosphate in the intracellular. (2E,6E)-farnesyl-diphosphate:isopentenyl-diphosphate farnesyltranstransferase (adding 5 isopentenyl units) (EC 2.5.1.90), encoded by LBL_0491. KEGG R09248.

Subsystem: Terpenoid backbone biosynthesis